One subsystem of 210.7960 (emmamglass/ProbioticsAndWomensHealth), a genome-scale metabolic model of Helicobacter pylori: 18 reactions and 14 genes.
The model file names no subsystems; reactions are grouped by the subsystem or pathway that their identifiers have in BiGG, VMH, KEGG or MetaCyc, so a group may be only a fragment of its pathway.
Gene identifiers with a prefix, such as ebh:BSEPE_1076, appear to be sequence matches in KEGG and can belong to other species.

1. 4-Hydroxybenzoyl-CoA hydrolase, EC 3.1.2.23
   4-Hydroxybenzoyl-CoA + H2O => CoA + 4-Hydroxybenzoate + H+  (cytosol)
   Genes: ebh:BSEPE_1076

2. All-Trans-Octaprenyl-Diphosphate:4-Hydroxybenzoate 3-Octaprenyltransferase, EC 2.5.1.-, 2.5.1.39
   4-Hydroxybenzoate + Farnesylfarnesylgeraniol => 3-Octaprenyl-4-hydroxybenzoate + PPi + H+  (cytosol)
   Genes: heg:HPGAM_07040

3. Polyisopentenylpyrolinate:4-hydroxybenzoate nonaprenyltransferase, EC 2.5.1.-, 2.5.1.39
   Polyprenyl diphosphate + 4-Hydroxybenzoate <=> PPi + H+ + 4-Hydroxy-3-polyprenylbenzoate  (cytosol)
   Genes: heg:HPGAM_07040

4. 4-hydroxy-3-polyprenylbenzoate carboxy-lyase, EC 4.1.1.-
   2-Polyprenylphenol + CO2 <=> 4-Hydroxy-3-polyprenylbenzoate + H+  (cytosol)
   Genes: hpe:HPELS_07605 or hpi:hp908_1047

5. RXN-2562, EC 2.1.1.95
   S-Adenosyl-L-methionine + delta-Tocopherol => S-Adenosyl-homocysteine + beta-Tocopherol + H+  (cytosol)
   Genes: mpro:BJP34_07905

6. R08774, EC 2.1.1.201
   2-Polyprenyl-6-methoxy-1,4-benzoquinone + S-Adenosyl-L-methionine <=> 2-Polyprenyl-3-methyl-6-methoxy-1,4-benzoquinone + S-Adenosyl-homocysteine + H+  (cytosol)
   Genes: nwr:E3U44_02470 or ccha:ELD05_13145 or heg:HPGAM_07805

7. S-Adenosyl-L-Methione:Demethylmenaquinone Methyltransferase, EC 2.1.1.163
   2dmmq7 + S-Adenosyl-L-methionine <=> S-Adenosyl-homocysteine + H+ + mql7  (cytosol)
   Genes: nwr:E3U44_02470 or ccha:ELD05_13145 or heg:HPGAM_07805

8. S-adenosyl-L-methione:demethylmenaquinol methyltransferase, EC 2.1.1.163
   Demethylmenaquinol + S-Adenosyl-L-methionine <=> S-Adenosyl-homocysteine + H+ + Menaquinol  (cytosol)
   Genes: nwr:E3U44_02470 or ccha:ELD05_13145 or heg:HPGAM_07805

9. R05614, EC 2.1.1.64
   2-Octaprenyl-3-methyl-5-hydroxy-6-methoxy-1,4-benzoquinone + S-Adenosyl-L-methionine <=> Ubiquinone-8 + S-Adenosyl-homocysteine + 3 H+  (cytosol)
   Genes: tig:THII_0670

10. S-Adenosyl-L-Methionine:3-(All-Trans-Octaprenyl)Benzene-1,2-Diol 2-O-Methyltransferase, EC 2.1.1.222
   2-Octaprenyl-6-hydroxyphenol + S-Adenosyl-L-methionine <=> 2-Octaprenyl-6-methoxyphenol + S-Adenosyl-homocysteine + H+  (cytosol)
   Genes: tig:THII_0670

11. S-Adenosyl-L-Methionine:3-Polyprenylcatechol 1-O-Methyltransferase;, EC 2.1.1.-, 2.1.1.222
   3-Polyprenylcatechol + S-Adenosyl-L-methionine <=> 2-Polyprenyl-6-methoxyphenol + S-Adenosyl-homocysteine + H+  (cytosol)
   Genes: tig:THII_0670

12. R08781, EC 2.1.1.114, 2.1.1.64
   2-Polyprenyl-3-methyl-5-hydroxy-6-methoxy-1,4-benzoquinone + S-Adenosyl-L-methionine <=> S-Adenosyl-homocysteine + Q  (cytosol)
   Genes: tig:THII_0670

13. Nadh:Menaquinone Oxidoreductase, EC 1.6.5.2
   mql7 + NADH + H+ <=> Menaquinol + NAD  (cytosol)
   Genes: nfl:COO91_09406

14. S-adenosyl-L-methionine:gamma-tocopherol 5-O-methyltransferase, EC 2.1.1.95
   gamma-Tocopherol + S-Adenosyl-L-methionine => Vitamin E + S-Adenosyl-homocysteine + H+  (cytosol)
   Genes: mpro:BJP34_07905

15. rxn03397_c, EC 2.1.1.201
   2-Octaprenyl-6-methoxy-1,4-benzoquinone + S-Adenosyl-L-methionine => 2-Octaprenyl-3-methyl-6-methoxy-1,4-benzoquinone + S-Adenosyl-homocysteine + H+  (cytosol)
   Genes: nwr:E3U44_02470 or ccha:ELD05_13145 or heg:HPGAM_07805

16. rxn04674, EC 2.1.1.163
   Demethylphylloquinone + S-Adenosyl-L-methionine => Vitamin K1 + S-Adenosyl-homocysteine + H+  (cytosol)
   Genes: nwr:E3U44_02470 or ccha:ELD05_13145 or heg:HPGAM_07805

17. R08588, EC 1.21.-.-
   Dehypoxanthine futalosine => Cyclic de-hypoxanthine futalosine + 2 H+  (cytosol)
   Genes: hpi:hp908_0669 or saf:SULAZ_1656

18. Tyrosine Transaminase, EC 2.6.1.1, 2.6.1.5, 2.6.1.57
   L-Tyrosine + 2-Oxoglutarate <=> p-hydroxyphenylpyruvate + L-Glutamate  (cytosol)
   Genes: hpj:jhp_0615 or mdv:C5Q96_00430

Subsystem: Ubiquinone and other terpenoid-quinone biosynthesis